One subsystem of The Consensus Genome-Scale Metabolic Model of Yeast (kaistsystemsbiology/MEResource), a genome-scale metabolic model of Saccharomyces cerevisiae S288C: 10 reactions and 9 genes.
The model file names no subsystems; reactions are grouped by the subsystem or pathway that their identifiers have in BiGG, VMH, KEGG or MetaCyc, so a group may be only a fragment of its pathway.

1. 3-methyl-2-oxobutanoate hydroxymethyltransferase, EC 2.1.2.11
   3-methyl-2-oxobutanoate + 5,10-methylenetetrahydrofolate + H2O => 2-dehydropantoate + THF  (mitochondrion)
   Genes: ECM31

2. acetolactate synthase, EC 2.2.1.6
   H+ + 2 pyruvate => 2-acetyllactic acid + CO2  (mitochondrion)
   Genes: (ILV6 and ILV2) or ILV2
   Evidence: PMID 8972574

3. acyl carrier protein synthase, EC 2.7.8.7
   CoA + H2O => adenosine 3',5'-bismonophosphate + 2 H+ + pantetheine 4'-phosphate  (mitochondrion)
   Genes: PPT2

4. panthetheine-phosphate adenylyltransferase
   ATP + H+ + pantetheine 4'-phosphate => 3'-dephospho-CoA + diphosphate  (mitochondrion)

5. dephospho-CoA kinase, EC 2.7.1.24
   3'-dephospho-CoA + ATP => ADP + CoA + H+  (mitochondrion)
   Genes: CAB5

6. poylamine oxidase, EC 1.5.3.17
   H2O + N(1)-acetylspermine + oxygen => 3-aminopropanal + hydrogen peroxide + N(1)-acetylspermidine  (cytoplasm)
   Genes: FMS1
   Evidence: PMID 12670477

7. aldehyde dehydrogenase (3-aminopropanal, NAD), EC 1.2.1.3
   3-aminopropanal + H2O + NAD => beta-alanine + 2 H+ + NADH  (cytoplasm)
   Genes: HFD1 or ALD3 or ALD2
   Evidence: PMID 12586697

8. polyamine oxidase, EC 1.5.3.17
   H2O + N(1)-acetylspermidine + oxygen => 3-aminopropanal + hydrogen peroxide + N-acetylputrescine  (cytoplasm)
   Genes: FMS1
   Evidence: PMID 12670477

9. poylamine oxidase, EC 1.5.3.17
   H2O + oxygen + spermine => 3-aminopropanal + hydrogen peroxide + spermidine  (cytoplasm)
   Genes: FMS1
   Evidence: PMID 12670477

10. Dihydroxy-acid dehydratase, mitochondrial
   3-methyl-2-oxobutanoate + H2O => 2,3-dihydroxy-3-methylbutanoate  (cytoplasm)

Genes: ECM31, ILV6, ILV2, PPT2, HFD1, ALD3, ALD2, CAB5, FMS1

Subsystem: Pantothenate and CoA biosynthesis